One subsystem of Model Exported from COBRA Toolbox (kolavarria/anaerobic_PHB), a genome-scale metabolic model of an organism or community that the file does not name: 4 reactions.
The model file names no subsystems; reactions are grouped by the subsystem or pathway that their identifiers have in BiGG, VMH, KEGG or MetaCyc, so a group may be only a fragment of its pathway.

reaction | equation | compartment | EC | gene rule | PMID
Phosphogluconate dehydrogenase | NADP+ + 6-Phospho-D-gluconate -> CO2 + NADPH + ru5p-D | cytoplasm | 1.1.1.351, 1.1.1.44 | - | -
Transketolase | Alpha-D-Ribose 5-phosphate + xu5p-D <-> Glyceraldehyde 3-phosphate + Sedoheptulose 7-phosphate | cytoplasm | 2.2.1.1 | - | -
Transaldolase | Glyceraldehyde 3-phosphate + Sedoheptulose 7-phosphate <-> D-Fructose 6-phosphate + D-Erythrose 4-phosphate | cytoplasm | 2.2.1.2 | - | -
Transketolase | xu5p-D + D-Erythrose 4-phosphate <-> D-Fructose 6-phosphate + Glyceraldehyde 3-phosphate | cytoplasm | 2.2.1.1 | - | -

Subsystem: Pentose phosphate pathway